Valine, leucine and isoleucine biosynthesis in Phycisphaera mikurensis (strain NBRC 102666 / KCTC 22515 / FYK2301M01)
Subsystem of Path2Models BMID000000140333, a genome-scale metabolic model of Phycisphaera mikurensis (strain NBRC 102666 / KCTC 22515 / FYK2301M01). It holds 23 reactions and 10 genes.
The model assigns no subsystems; reactions are grouped by the KEGG pathway of their KEGG reaction, so a group may be only a fragment of its pathway. Arrows are two-way because the pipeline did not curate directions.

1. R03898, EC 4.2.1.35
   H2O + citraconate(2-) <=> D-erythro-3-methylmalate(2-)  (intracellular)
   Genes: PSMK_07180 or PSMK_18430

2. (2R,3S)-3-methylmalate:NAD+ oxidoreductase, EC 1.1.1.85, 1.1.1.n5
   NADH(2-) + CO(2) + 2-oxobutanoate <=> D-erythro-3-methylmalate(2-) + NAD(+)  (intracellular)
   Genes: PSMK_29260

3. 3-Isopropylmalate:NAD+ oxidoreductase, EC 1.1.1.85
   H(+) + NADH(2-) + (2S)-2-isopropyl-3-oxosuccinate(2-) <=> NAD(+) + (2R,3S)-3-isopropylmalate(2-)  (intracellular)
   Genes: PSMK_29260

4. 3-Isopropylmalate hydro-lyase, EC 4.2.1.33
   (2R,3S)-3-isopropylmalate(2-) <=> 2-isopropylmaleate(2-) + H2O  (intracellular)
   Genes: PSMK_07180 or PSMK_18430

5. 2-Isopropylmalate hydro-lyase, EC 4.2.1.33
   (2S)-2-isopropylmalate(2-) <=> 2-isopropylmaleate(2-) + H2O  (intracellular)
   Genes: PSMK_07180 or PSMK_18430

6. L-leucine:NAD+ oxidoreductase (deaminating), EC 1.4.1.9
   H(+) + NADH(2-) + NH4(+) + 4-methyl-2-oxopentanoate <=> L-leucine zwitterion + H2O + NAD(+)  (intracellular)
   Genes: PSMK_21370

7. L-Leucine:2-oxoglutarate aminotransferase, EC 2.6.1.42, 2.6.1.6, 2.6.1.67
   4-methyl-2-oxopentanoate + L-glutamate <=> L-leucine zwitterion + 2-oxoglutarate  (intracellular)
   Genes: PSMK_21370

8. L-Valine:2-oxoglutarate aminotransferase, EC 2.6.1.42, 2.6.1.6
   3-methyl-2-oxobutanoate + L-glutamate <=> L-valine zwitterion + 2-oxoglutarate  (intracellular)
   Genes: PSMK_21370

9. L-Isoleucine:2-oxoglutarate aminotransferase, EC 2.6.1.42, 2.6.1.67
   2-oxoglutarate + L-isoleucine zwitterion <=> (S)-3-methyl-2-oxovalerate + L-glutamate  (intracellular)
   Genes: PSMK_21370

10. (R)-2,3-Dihydroxy-3-methylpentanoate hydro-lyase, EC 4.2.1.9
   H2O + (S)-3-methyl-2-oxovalerate <=> (2R,3R)-2,3-dihydroxy-3-methylpentanoate  (intracellular)
   Genes: PSMK_22000

11. (R)-2,3-Dihydroxy-3-methylpentanoate:NADP+ oxidoreductase (isomerizing), EC 1.1.1.86
   H(+) + (R)-3-hydroxy-3-methyl-2-oxopentanoate + NADPH <=> (2R,3R)-2,3-dihydroxy-3-methylpentanoate + NADP(+)  (intracellular)
   Genes: PSMK_19520

12. (R)-2,3-Dihydroxy-3-methylbutanoate:NADP+ oxidoreductase (isomerizing), EC 1.1.1.86
   H(+) + 3-hydroxy-3-methyl-2-oxobutanoate + NADPH <=> NADP(+) + 2,3-dihydroxy-3-methylbutanoate  (intracellular)
   Genes: PSMK_19520

13. 2,3-Dihydroxy-3-methylbutanoate hydro-lyase, EC 4.2.1.9
   2,3-dihydroxy-3-methylbutanoate <=> H2O + 3-methyl-2-oxobutanoate  (intracellular)
   Genes: PSMK_22000

14. acetyl-CoA:3-methyl-2-oxobutanoate C-acetyltransferase (thioester-hydrolysing, carboxymethyl-forming), EC 2.3.3.13, 4.1.3.12
   H2O + acetyl-CoA(4-) + 3-methyl-2-oxobutanoate <=> H(+) + CoA + (2S)-2-isopropylmalate(2-)  (intracellular)
   Genes: PSMK_24180 or PSMK_26540

15. L-Valine:pyruvate aminotransferase, EC 2.6.1.66
   3-methyl-2-oxobutanoate + L-alanine zwitterion <=> L-valine zwitterion + pyruvate  (intracellular)
   Genes: PSMK_21370

16. pyruvate:2-oxobutanoate acetaldehydetransferase (decarboxylating), EC 2.2.1.6, 4.1.3.18
   H(+) + 2-oxobutanoate + pyruvate <=> (S)-2-hydroxy-2-ethyl-3-oxobutanoate + CO(2)  (intracellular)
   Genes: PSMK_18950 or PSMK_22900

17. (S)-2-Aceto-2-hydroxybutanoate:NADP+ oxidoreductase (isomerizing), EC 1.1.1.86, 5.4.99.3
   (S)-2-hydroxy-2-ethyl-3-oxobutanoate <=> (R)-3-hydroxy-3-methyl-2-oxopentanoate  (intracellular)
   Genes: PSMK_19520

18. pyruvate:pyruvate acetaldehydetransferase (decarboxylating), EC 2.2.1.6, 4.1.3.18
   H(+) + 2 pyruvate <=> CO(2) + 2-acetyllactate  (intracellular)
   Genes: PSMK_18950 or PSMK_22900

19. 2-Acetolactate methylmutase, EC 1.1.1.86, 5.4.99.3
   3-hydroxy-3-methyl-2-oxobutanoate <=> 2-acetyllactate  (intracellular)
   Genes: PSMK_19520

20. R01652, EC 1.1.1.85
   H(+) + (2S)-2-isopropyl-3-oxosuccinate(2-) <=> CO(2) + 4-methyl-2-oxopentanoate  (intracellular)
   Genes: PSMK_29260

21. L-Valine:NAD+ oxidoreductase(deaminating), EC 1.4.1.23, 1.4.1.9
   H(+) + NADH(2-) + NH4(+) + 3-methyl-2-oxobutanoate <=> L-valine zwitterion + H2O + NAD(+)  (intracellular)
   Genes: PSMK_21370

22. L-Isoleucine:NAD+ oxidoreductase(deaminating), EC 1.4.1.9
   H2O + L-isoleucine zwitterion + NAD(+) <=> H(+) + NADH(2-) + NH4(+) + (S)-3-methyl-2-oxovalerate  (intracellular)
   Genes: PSMK_21370

23. (R)-2-Methylmalate hydro-lyase, EC 4.2.1.35
   H2O + citraconate(2-) <=> D-citramalate(2-)  (intracellular)
   Genes: PSMK_07180 or PSMK_18430